Oscillatoria-nigro-viridis (paromita98/RECONSTRUCTION-OF-GENOME-SCALE-METABOLIC-MODEL): benzoate biosynthesis II (CoA-independent, non-beta-oxidative)
Organism: an organism or community that the file does not name
6 reactions and 4 genes.

1. 4-hydroxybenzaldehyde:NAD+ oxidoreductase, EC 1.2.1.28
   H2O + NAD + p-Hydroxybenzaldehyde <-> 2 H+ + NADH + 4-Hydroxybenzoate  (cytosol)
   Genes: NC_019729_1_3263747_3262245

2. Benzaldehyde:NAD+ oxidoreductase, EC 1.2.1.29
   H2O + NAD + Benzaldehyde <-> 2 H+ + NADH + Benzoate  (cytosol)
   Genes: NC_019729_1_3263756_3262269

3. p-Methylbenzaldehyde:NADP+ oxidoreductase, EC 1.2.1.7
   H2O + NADP + p-Tolualdehyde <-> 2 H+ + NADPH + Toluate  (cytosol)
   Genes: NC_019729_1_153372_151996 or NC_019729_1_6496463_6495195

4. rxn03934, EC 1.2.1.7
   H2O + NADP + o-Tolualdehyde <-> 2 H+ + NADPH + o-Toluate  (cytosol)
   Genes: NC_019729_1_153372_151996 or NC_019729_1_6496463_6495195

5. rxn03935, EC 1.2.1.7
   H2O + NADP + m-Tolualdehyde <-> 2 H+ + NADPH + m-toluate  (cytosol)
   Genes: NC_019729_1_153372_151996 or NC_019729_1_6496463_6495195

6. 3-hydroxybenzaldehyde:NAD+ oxidoreductase, EC 1.2.1.28
   H2O + NAD + 3-Hydroxybenzaldehyde <-> 2 H+ + NADH + 3-Hydroxybenzoate  (cytosol)
   Genes: NC_019729_1_3263747_3262245